A KEGG organism pathway
Organism: Acinetobacter baumannii D1279779 (Prokaryotes > Bacteria > other Gammaproteobacteria > Acinetobacter)
The steps and any description are KEGG's general ones. This genome's genes are matched to them by orthology.

Genes:
- icd (ABD1_24650): isocitrate dehydrogenase [K00031; EC 1.1.1.42]
- idh (ABD1_24670): isocitrate dehydrogenase [K00031; EC 1.1.1.42]
- ABD1_13690: hydroxymethylglutaryl-CoA lyase [K01640; EC 4.1.3.4]
- ABD1_27950: acyl-CoA transferase/carnitine dehydratase [K01796; EC 5.1.99.4]
- fadD (ABD1_01930): long chain fatty acid CoA ligase [K01897; EC 6.2.1.3]
- fadD (ABD1_18410): long chain fatty acid CoA ligase [K01897; EC 6.2.1.3]
- ABD1_10710: NUDIX family NADH pyrophosphatase [K03426; EC 3.6.1.22]
- ABD1_13870: catalase [K03781; EC 1.11.1.6]
- katB (ABD1_32840): catalase [K03781; EC 1.11.1.6]
- sodB (ABD1_23430): superoxide dismutase [K04564; EC 1.15.1.1]
- ABD1_30300: copper/zinc superoxide dismutase [K04565; EC 1.15.1.1]

This pathway is Peroxisome - Acinetobacter baumannii D1279779.
KEGG pathway abad04146
Class: Cellular Processes > Transport and catabolism

Peroxisomes are essential organelles that play a key role in redox signalling and lipid homeostasis. They contribute to many crucial metabolic processes such as fatty acid oxidation, biosynthesis of ether lipids and free radical detoxification. The biogenesis of peroxisomes starts with the early peroxins PEX3, PEX16 and PEX19 and proceeds via several steps. The import of membrane proteins into peroxisomes needs PEX19 for recognition, targeting and insertion via docking at PEX3. Matrix proteins in the cytosol are recognized by peroxisomal targeting signals (PTS) and transported to the docking complex at the peroxisomal membrane. Peroxisomes' deficiencies lead to severe and often fatal inherited peroxisomal disorders (PD). PDs are usually classified in two groups. The first group is disorders of peroxisome biogenesis which include Zellweger syndrome, and the second group is single peroxisomal enzyme deficiencies.
